Organism: Homo sapiens
Category: Metabolic

## Description
A triglyceride (TG, triacylglycerol, TAG, or triacylglyceride) is an ester derived from glycerol and three fatty acids. Triglycerides are the main constituents of body fat in humans and other animals, as well as vegetable fat. They are also present in the blood to enable the bidirectional transference of adipose fat and blood glucose from the liver, and are a major component of human skin oils. (Wikipedia) De novo biosynthesis of triglycerides is also known as the phosphatidic acid pathway, and it is mainly associated with the liver and adipose tissue. All membrane-localized enzymes are coloured dark green in the image. First, dihydroxyacetone phosphate (or glycerone phosphate) from glycolysis is used by the cytosolic enzyme glycerol-3-phosphate dehydrogenase [NAD(+)] to synthesize sn-glycerol 3-phosphate. Second, the mitochondrial outer membrane enzyme glycerol-3-phosphate acyltransferase esterifies an acyl-group to the sn-1 position of sn-glycerol 3-phosphate to form 1-acyl-sn-glycerol 3-phosphate (lysophosphatidic acid or LPA). The next three steps are localized to the endoplasmic reticulum membrane. The enzyme 1-acyl-sn-glycerol-3-phosphate acyltransferase converts LPA into phosphatidic acid (1,2-diacyl-sn-glycerol 3-phosphate) by esterifying an acyl-group to the sn-2 position of the glycerol backbone. Next, magnesium-dependent phosphatidate phosphatase catalyzes the conversion of phosphatidic acid into diacylglycerol. Last, the enzyme diacylglycerol O-acyltransferase synthesizes triacylglycerol from diacylglycerol and a fatty acyl-CoA.

## Reactions and transport
1. NADH + Dihydroxyacetone phosphate + Hydrogen Ion => NAD + Glycerol 3-phosphate; catalyst: Glycerol-3-phosphate dehydrogenase [NAD(+)], cytoplasmic (GPD1)
2. Tetradecanoyl-CoA + Glycerol 3-phosphate => Coenzyme A + LPA(14:0/0:0); catalyst: Glycerol-3-phosphate acyltransferase 1, mitochondrial (GPAM)
3. LPA(14:0/0:0) + Palmitoleyl-CoA => Coenzyme A + PA(14:0/16:1(9Z)); catalyst: 1-acyl-sn-glycerol-3-phosphate acyltransferase alpha (AGPAT1)
4. Water + PA(14:0/16:1(9Z)) => DG(14:0/16:1(9Z)/0:0) + Phosphate; catalyst: Phosphatidate phosphatase LPIN1 (LPIN1)
5. Clupanodonoyl-CoA + DG(14:0/16:1(9Z)/0:0) => Coenzyme A + TG(14:0/16:1(9Z)/22:5(7Z,10Z,13Z,16Z,19Z)); catalyst: Diacylglycerol O-acyltransferase 1 (DGAT1)

## Linked pathways
Glycolysis via Dihydroxyacetone phosphate

## Proteins
Glycerol-3-phosphate acyltransferase 1, mitochondrial (GPAM, Q9HCL2); Glycerol-3-phosphate dehydrogenase [NAD(+)], cytoplasmic (GPD1, P21695); 1-acyl-sn-glycerol-3-phosphate acyltransferase alpha (AGPAT1, Q99943); Diacylglycerol O-acyltransferase 1 (DGAT1, O75907); Phosphatidate phosphatase LPIN1 (LPIN1, Q14693)

## Metabolites
Clupanodonoyl-CoA; Coenzyme A; DG(14:0/16:1(9Z)/0:0); Dihydroxyacetone phosphate; Glycerol 3-phosphate; Hydrogen Ion; LPA(14:0/0:0); NAD; NADH; PA(14:0/16:1(9Z)); Palmitoleyl-CoA; Phosphate; TG(14:0/16:1(9Z)/22:5(7Z,10Z,13Z,16Z,19Z)); Tetradecanoyl-CoA; Water

## References
PMID 18238778, PMID 21873652, PMID 16214399, PMID 8944226, PMID 24549054, PMID 7772607, PMID 14702039, PMID 17974005

Pathway: De Novo Triacylglycerol Biosynthesis TG(14:0/16:1(9Z)/22:5(7Z,10Z,13Z,16Z,19Z)) (SMP0016435, PW017310)